Sulfur relay system - Burkholderia thailandensis 2002721643
KEGG pathway bthl04122
Organism: Burkholderia thailandensis 2002721643 (Prokaryotes > Bacteria > Betaproteobacteria > Burkholderia)
The steps and any description are KEGG's general ones. This genome's genes are matched to them by orthology.
Class: Genetic Information Processing > Folding, sorting and degradation

[Interactions and regulation (reference wiring, genes placed by orthology)]
  iscS activates BG87_3358 [TST].
  iscS activates BG87_2533 [tusA].
  iscS activates BG87_129 [moeB]/BG87_5420 [moeZR].

[Genes]
  trmU (BG87_1146): tRNA (5-methylaminomethyl-2-thiouridylate)-methyltransferase [K00566; EC 2.8.1.13]
  BG87_3358: rhodanese-like domain protein [K01011; EC 2.8.1.1, 2.8.1.2]
  thiS (BG87_879): sulfur carrier protein [K03154]
  BG87_2103: moaE family protein [K03635; EC 2.8.1.12]
  moaC (BG87_3243): molybdenum cofactor biosynthesis protein C [K03637; EC 4.6.1.17]
  moaA (BG87_1604): molybdenum cofactor biosynthesis protein A [K03639; EC 4.1.99.22]
  BG87_1571: molybdenum cofactor synthesis domain protein [K03831; EC 2.7.7.75]
  BG87_2533: tRNA 2-thiouridine synthesizing protein A [K04085; EC 2.8.1.-]
  iscS (BG87_1780): cysteine desulfurase IscS [K04487; EC 2.8.1.7]
  BG87_129: thiF family protein [K21029; EC 2.7.7.80]
  BG87_5420: thiF family protein [K21147; EC 2.7.7.80, 2.7.7.-, 2.8.1.11, 2.8.1.-]
